ecModel (SysBioChalmers/EnzymeConstrained_humanModels): Beta-alanine metabolism
Organism: Homo sapiens
20 reactions and 12 genes.

1. (No1)
   H2O [cytosol] + O2 [cytosol] + spermine [cytosol] + 3.6792e-05 prot_Q9NWM0 [extracellular] -> 3-amino-propanal [cytosol] + H2O2 [cytosol] + spermidine [cytosol]
   Genes: SMOX

2. (arm)
   3-amino-propanal + H2O + NADP+ -> pmet_HMR_4079  (cytosol)
   Genes: ALDH3A2 or ALDH2 or ALDH1B1 or ALDH9A1 or ALDH7A1

3. (No1)
   7.4873e-05 prot_P51648 [extracellular] + pmet_HMR_4079 [cytosol] -> beta-alanine [cytosol] + 2 H+ [cytosol] + NADPH [cytosol]
   Genes: ALDH3A2

4. (No1)
   ATP [cytosol] + beta-alanine [cytosol] + histidine [cytosol] + 5.9577e-05 prot_A5YM72 [extracellular] -> AMP [cytosol] + carnosine [cytosol] + H+ [cytosol] + PPi [cytosol]
   Genes: CARNS1

5. (No1)
   carnosine [cytosol] + H2O [cytosol] + 4.4803e-06 prot_Q96KP4 [extracellular] -> beta-alanine [cytosol] + histidine [cytosol]
   Genes: CNDP2

6. (No2)
   7.4873e-05 prot_P05091 [extracellular] + pmet_HMR_4079 [cytosol] -> beta-alanine [cytosol] + 2 H+ [cytosol] + NADPH [cytosol]
   Genes: ALDH2

7. (No3)
   7.4873e-05 prot_P30837 [extracellular] + pmet_HMR_4079 [cytosol] -> beta-alanine [cytosol] + 2 H+ [cytosol] + NADPH [cytosol]
   Genes: ALDH1B1

8. (No4)
   7.4873e-05 prot_P49189 [extracellular] + pmet_HMR_4079 [cytosol] -> beta-alanine [cytosol] + 2 H+ [cytosol] + NADPH [cytosol]
   Genes: ALDH9A1

9. (No5)
   1.0064e-06 prot_P49419 [extracellular] + pmet_HMR_4079 [cytosol] -> beta-alanine [cytosol] + 2 H+ [cytosol] + NADPH [cytosol]
   Genes: ALDH7A1

10. (arm)
   3-amino-propanal + H2O + NAD+ -> pmet_HMR_7993  (cytosol)
   Genes: ALDH3A2 or ALDH2 or ALDH1B1 or ALDH9A1 or ALDH7A1

11. (No1)
   7.9365e-05 prot_P51648 [extracellular] + pmet_HMR_7993 [cytosol] -> beta-alanine [cytosol] + 2 H+ [cytosol] + NADH [cytosol]
   Genes: ALDH3A2

12. (No2)
   7.9365e-05 prot_P05091 [extracellular] + pmet_HMR_7993 [cytosol] -> beta-alanine [cytosol] + 2 H+ [cytosol] + NADH [cytosol]
   Genes: ALDH2

13. (No3)
   7.9365e-05 prot_P30837 [extracellular] + pmet_HMR_7993 [cytosol] -> beta-alanine [cytosol] + 2 H+ [cytosol] + NADH [cytosol]
   Genes: ALDH1B1

14. (No4)
   7.9365e-05 prot_P49189 [extracellular] + pmet_HMR_7993 [cytosol] -> beta-alanine [cytosol] + 2 H+ [cytosol] + NADH [cytosol]
   Genes: ALDH9A1

15. (No5)
   7.9365e-05 prot_P49419 [extracellular] + pmet_HMR_7993 [cytosol] -> beta-alanine [cytosol] + 2 H+ [cytosol] + NADH [cytosol]
   Genes: ALDH7A1

16. (No1)
   4-aminobutanal [cytosol] + H2O [cytosol] + NAD+ [cytosol] + 7.9365e-05 prot_P49189 [extracellular] -> 4-aminobutyrate [cytosol] + 2 H+ [cytosol] + NADH [cytosol]
   Genes: ALDH9A1

17. (No1)
   3-oxopropanoate [mitochondria] + glutamate [mitochondria] + 9.5238e-06 prot_P80404 [extracellular] -> AKG [mitochondria] + beta-alanine [mitochondria]
   Genes: ABAT

18. (reversible) (No1)
   AKG [mitochondria] + beta-alanine [mitochondria] + 9.5238e-06 prot_P80404 [extracellular] -> 3-oxopropanoate [mitochondria] + glutamate [mitochondria]
   Genes: ABAT

19. (No1)
   acrylyl-CoA [mitochondria] + H2O [mitochondria] + 4.9017e-08 prot_P30084 [extracellular] + 4.9017e-08 prot_P40939 [extracellular] + 4.9017e-08 prot_Q08426 [extracellular] -> 3-hydroxypropionyl-CoA [mitochondria]
   Genes: HADHA and EHHADH and ECHS1

20. (reversible) (No1)
   3-hydroxypropionyl-CoA [mitochondria] + 4.9017e-08 prot_P30084 [extracellular] + 4.9017e-08 prot_P40939 [extracellular] + 4.9017e-08 prot_Q08426 [extracellular] -> acrylyl-CoA [mitochondria] + H2O [mitochondria]
   Genes: HADHA and EHHADH and ECHS1